One subsystem of NT5032 (franciscozorrilla/melanie_screen_GEMs), a genome-scale metabolic model of an organism or community that the file does not name: 15 reactions and 11 genes.
The model file names no subsystems; reactions are grouped by the subsystem or pathway that their identifiers have in BiGG, VMH, KEGG or MetaCyc, so a group may be only a fragment of its pathway.

reaction | equation | compartment | EC | gene rule | PMID
Adenosylhomocysteinase | S-Adenosyl-L-homocysteine + H2O ⇌ Adenosine + L-Homocysteine | cytosol | 3.3.1.1 | - | -
Cystathionine beta synthase | L-Homocysteine + L-Serine → L-Cystathionine + H2O | cytosol | 4.2.1.22 | NZ_CP075979_1_203 | -
Cystathionine g lyase | L-Cystathionine + H2O → 2-Oxobutanoate + L-Cysteine + Ammonium | cytosol | 4.4.1.1 | NZ_CP075979_1_202 | -
Methionine synthase | 5-Methyltetrahydrofolate + L-Homocysteine → H+ + L-Methionine + 5,6,7,8-Tetrahydrofolate | cytosol | 2.1.1.13 | NZ_CP075979_1_1581 | -
Methionine adenosyltransferase | ATP + H2O + L-Methionine → S-Adenosyl-L-methionine + Phosphate + Diphosphate | cytosol | 2.5.1.6 | NZ_CP075979_1_2363 | -
Cytosine 5 methyltransferase | S-Adenosyl-L-methionine + Cytosine ⇌ S-Adenosyl-L-homocysteine + H+ + 5-Methylcytosine | cytosol | 2.1.1.37 | - | -
S-adenosylhomocysteine nucleosidase | S-Adenosyl-L-homocysteine + H2O → Adenine + S-Ribosyl-L-homocysteine | cytosol | 3.2.2.9 | NZ_CP075979_1_59 or NZ_CP075979_1_931 | -
S-ribosylhomocysteine cleavage enzyme | S-Ribosyl-L-homocysteine → 4,5-dihydroxy-2,3-pentanedione + L-Homocysteine | cytosol | 4.4.1.21 | NZ_CP075979_1_204 | -
4,5-dihydroxy-2,3-pentanedione cyclization (spontaneous) | 4,5-dihydroxy-2,3-pentanedione → H2O + 4-hydroxy-5-methyl-3(2H)-furanone | cytosol | - | none (spontaneous) | -
4,5-dihydroxy-2,3-pentanedione cyclization (spontaneous) | 4,5-dihydroxy-2,3-pentanedione → (2R,4S)-2-methyl-2,4-dihydroxydihydrofuran-3-one | cytosol | - | none (spontaneous) | -
(2R,4S)-2-methyl-2,3,3,4-tetrahydroxytetrahydrofuran synthesis (spontaneous) | H2O + (2R,4S)-2-methyl-2,4-dihydroxydihydrofuran-3-one → (2R,4S)-2-methyl-2,3,3,4-tetrahydroxytetrahydrofuran | cytosol | - | none (spontaneous) | -
Methionine oxidation (spontaneous) | Hydrogen peroxide + L-Methionine → H2O + L-Methionine Sulfoxide | cytosol | - | none (spontaneous) | -
L-methionine-S-oxide reductase | L-Methionine Sulfoxide + Reduced thioredoxin → H2O + L-Methionine + Oxidized thioredoxin | cytosol | 1.8.4.14 | NZ_CP075979_1_1788 or NZ_CP075979_1_2768 or NZ_CP075979_1_751 or (NZ_CP075979_1_2537 and NZ_CP075979_1_2768) or (NZ_CP075979_1_2768 and NZ_CP075979_1_751) | -
Methionine oxidation 2 (spontaneous) | Hydrogen peroxide + L-Methionine → H2O + L-methionine-R-sulfoxide | cytosol | - | none (spontaneous) | -
L-methionine-R-sulfoxide reductase | L-methionine-R-sulfoxide + Reduced thioredoxin → H2O + L-Methionine + Oxidized thioredoxin | cytosol | 1.8.4.14 | NZ_CP075979_1_1788 or NZ_CP075979_1_2537 or NZ_CP075979_1_751 | -

Subsystem: Methionine Metabolism